beta-Alanine metabolism in Bacteroides coprocola (metagenomic species pangenome msp_0043)
Subsystem of Gut microbiome atlas model msp_0043, a genome-scale metabolic model of Bacteroides coprocola (metagenomic species pangenome msp_0043). It holds 4 reactions.
The model file names no subsystems; reactions are grouped by the subsystem or pathway that their identifiers have in BiGG, VMH, KEGG or MetaCyc, so a group may be only a fragment of its pathway.

1. L-Aspartate 1-carboxy-lyase, EC 4.1.1.11, 4.1.1.15
   L-Aspartate + H+ -> CO2 + beta-Alanine  (cytosol)

2. 3-Aminopropanoate:2-oxoglutarate aminotransferase, EC 2.6.1.19, 2.6.1.55
   2-Oxoglutarate + beta-Alanine <-> L-Glutamate + 3-Oxopropanoate  (cytosol)

3. (R)-Pantoate:beta-alanine ligase (AMP-forming), EC 6.3.2.1
   ATP + beta-Alanine + Pantoate -> PPi + AMP + PAN  (cytosol)

4. Propanoyl-CoA:(acceptor) 2,3-oxidoreductase, EC 1.3.99.3
   Acrylyl-CoA + FADH2 -> FAD + Propionyl-CoA  (cytosol)